One subsystem of Ponti (uditakankananonononono/mega27-02-virtual-cell), a genome-scale metabolic model of an organism or community that the file does not name: 8 reactions and 8 genes.
The model file names no subsystems; reactions are grouped by the subsystem or pathway that their identifiers have in BiGG, VMH, KEGG or MetaCyc, so a group may be only a fragment of its pathway.

- Cellobiose + H2O ⇌ 2 D-Glucose in the cytosol. Beta-glucosidase (EC 3.2.1.21, 3.2.1.74), encoded by CA264_12545.
- H2O + Maltose 6'-phosphate ⇌ D-Glucose 6-phosphate + D-Glucose in the cytosol. Maltose 6  phosphate glucosidase (EC 3.2.1.122), no gene assigned.
- ATP + Maltose ⇌ ADP + H+ + Alpha-maltose 1-phosphate in the cytosol. RXN-12960, encoded by CA264_06510.
- 2 Alpha-maltose 1-phosphate → Glycogen 4 units linear glucan + 2 Phosphate in the cytosol. Maltosyltransferase  4 units specific, encoded by CA264_11150.
- Glycogen 4 units linear glucan → Branching glycogen 4 units in the cytosol. 1 4 alpha glucan branching enzyme  glyg4n   bglyg4n, encoded by CA264_11140.
- Branching glycogen 4 units + H2O → Maltotetraose in the cytosol. Isoamylase, no gene assigned.
- H2O + Maltose → 2 D-Glucose in the cytosol. Alpha glucosidase (EC 3.2.1.20), encoded by CA264_04855 or CA264_09030 or CA264_11170.
- Maltose + Phosphate → H2O + Maltose 6'-phosphate in the cytosol. MNXR86162, encoded by CA264_19595.

Genes: CA264_12545, CA264_11140, CA264_06510, CA264_04855, CA264_09030, CA264_11170, CA264_11150, CA264_19595

Subsystem: Starch and sucrose metabolism